One subsystem of BC (cumbof/muODE), a genome-scale metabolic model of an organism or community that the file does not name: 4 reactions and 3 genes.

- ATP + Sulfate <=> PPi + APS in the cytosol. ATP:sulfate adenylyltransferase (EC 2.7.7.4), encoded by CP022412_2_2044 and CP022412_2_2045.
- ATP + APS => H+ + ADP + 3-phosphoadenylylsulfate in the cytosol. ATP:adenylylsulfate 3'-phosphotransferase (EC 2.7.1.25), encoded by CP022412_2_2043.
- ATP + Selenate => H+ + PPi + Adenylylselenate in the cytosol. ATP:selenate adenylyltransferase (EC 2.7.7.4), encoded by CP022412_2_2044 and CP022412_2_2045.
- ATP + Adenylylselenate => H+ + ADP + 3'-Phosphoadenylylselenate in the cytosol. ATP:adenylylsulfate 3'-phosphotransferase (EC 2.7.1.25), encoded by CP022412_2_2043.

Genes: CP022412_2_2043, CP022412_2_2044, CP022412_2_2045

Subsystem: sulfate activation for sulfonation